Mus musculus (SchroederLabWSU/ecMMU1868-TPS): Transport, extracellular (part 37 of 37)
Organism: Mus musculus
6163 reactions and 291 genes.

- Proton [cytoplasm] + 0.0701262 prot_Q8VEK9 [cytoplasm] + Tyrosyl-Cysteinyl-Glycine [cytoplasm] -> Proton [extracellular] + Tyrosyl-Cysteinyl-Glycine [extracellular]. Transport of TyrCysGly, Extracellular (reversible), encoded by Slc15a2.
- Proton [extracellular] + 2.34441 prot_Q14BA3 [cytoplasm] + Tyrosyl-Cysteinyl-Threonine [extracellular] -> Proton [cytoplasm] + Tyrosyl-Cysteinyl-Threonine [cytoplasm]. Transport of TyrCysThr, Extracellular, encoded by Slc15a1.
- Proton [cytoplasm] + 2.34441 prot_Q14BA3 [cytoplasm] + Tyrosyl-Cysteinyl-Threonine [cytoplasm] -> Proton [extracellular] + Tyrosyl-Cysteinyl-Threonine [extracellular]. Transport of TyrCysThr, Extracellular (reversible), encoded by Slc15a1.
- Proton [extracellular] + 0.183774 prot_Q8VEK9 [cytoplasm] + Tyrosyl-Cysteinyl-Threonine [extracellular] -> Proton [cytoplasm] + Tyrosyl-Cysteinyl-Threonine [cytoplasm]. Transport of TyrCysThr, Extracellular, encoded by Slc15a2.
- Proton [cytoplasm] + 0.183774 prot_Q8VEK9 [cytoplasm] + Tyrosyl-Cysteinyl-Threonine [cytoplasm] -> Proton [extracellular] + Tyrosyl-Cysteinyl-Threonine [extracellular]. Transport of TyrCysThr, Extracellular (reversible), encoded by Slc15a2.
- Proton [extracellular] + 2.51209 prot_Q14BA3 [cytoplasm] + Tyrosyl-Glutamate [extracellular] -> Proton [cytoplasm] + Tyrosyl-Glutamate [cytoplasm]. Transport of TyrGlu, Extracellular, encoded by Slc15a1.
- Proton [cytoplasm] + 2.51209 prot_Q14BA3 [cytoplasm] + Tyrosyl-Glutamate [cytoplasm] -> Proton [extracellular] + Tyrosyl-Glutamate [extracellular]. Transport of TyrGlu, Extracellular (reversible), encoded by Slc15a1.
- Proton [extracellular] + 0.135207 prot_Q8VEK9 [cytoplasm] + Tyrosyl-Glutamate [extracellular] -> Proton [cytoplasm] + Tyrosyl-Glutamate [cytoplasm]. Transport of TyrGlu, Extracellular, encoded by Slc15a2.
- Proton [cytoplasm] + 0.135207 prot_Q8VEK9 [cytoplasm] + Tyrosyl-Glutamate [cytoplasm] -> Proton [extracellular] + Tyrosyl-Glutamate [extracellular]. Transport of TyrGlu, Extracellular (reversible), encoded by Slc15a2.
- Proton [extracellular] + 2.45001 prot_Q14BA3 [cytoplasm] + Tyrosyl-Leucyl-Arginine [extracellular] -> Proton [cytoplasm] + Tyrosyl-Leucyl-Arginine [cytoplasm]. Transport of TyrLeuArg, Extracellular, encoded by Slc15a1.
- Proton [cytoplasm] + 2.45001 prot_Q14BA3 [cytoplasm] + Tyrosyl-Leucyl-Arginine [cytoplasm] -> Proton [extracellular] + Tyrosyl-Leucyl-Arginine [extracellular]. Transport of TyrLeuArg, Extracellular (reversible), encoded by Slc15a1.
- Proton [extracellular] + 0.224346 prot_Q8VEK9 [cytoplasm] + Tyrosyl-Leucyl-Arginine [extracellular] -> Proton [cytoplasm] + Tyrosyl-Leucyl-Arginine [cytoplasm]. Transport of TyrLeuArg, Extracellular, encoded by Slc15a2.
- Proton [cytoplasm] + 0.224346 prot_Q8VEK9 [cytoplasm] + Tyrosyl-Leucyl-Arginine [cytoplasm] -> Proton [extracellular] + Tyrosyl-Leucyl-Arginine [extracellular]. Transport of TyrLeuArg, Extracellular (reversible), encoded by Slc15a2.
- Proton [extracellular] + 1.5758 prot_Q14BA3 [cytoplasm] + Tyrosyl-Phenylalanyl-Tyrosine [extracellular] -> Proton [cytoplasm] + Tyrosyl-Phenylalanyl-Tyrosine [cytoplasm]. Transport of TyrPhetyr, Extracellular, encoded by Slc15a1.
- Proton [cytoplasm] + 1.5758 prot_Q14BA3 [cytoplasm] + Tyrosyl-Phenylalanyl-Tyrosine [cytoplasm] -> Proton [extracellular] + Tyrosyl-Phenylalanyl-Tyrosine [extracellular]. Transport of TyrPhetyr, Extracellular (reversible), encoded by Slc15a1.
- Proton [extracellular] + 0.134782 prot_Q8VEK9 [cytoplasm] + Tyrosyl-Phenylalanyl-Tyrosine [extracellular] -> Proton [cytoplasm] + Tyrosyl-Phenylalanyl-Tyrosine [cytoplasm]. Transport of TyrPhetyr, Extracellular, encoded by Slc15a2.
- Proton [cytoplasm] + 0.134782 prot_Q8VEK9 [cytoplasm] + Tyrosyl-Phenylalanyl-Tyrosine [cytoplasm] -> Proton [extracellular] + Tyrosyl-Phenylalanyl-Tyrosine [extracellular]. Transport of TyrPhetyr, Extracellular (reversible), encoded by Slc15a2.
- Proton [extracellular] + 2.63958 prot_Q14BA3 [cytoplasm] + Tyrosyl-Threonine [extracellular] -> Proton [cytoplasm] + Tyrosyl-Threonine [cytoplasm]. Transport of TyrThr, Extracellular, encoded by Slc15a1.
- Proton [cytoplasm] + 2.63958 prot_Q14BA3 [cytoplasm] + Tyrosyl-Threonine [cytoplasm] -> Proton [extracellular] + Tyrosyl-Threonine [extracellular]. Transport of TyrThr, Extracellular (reversible), encoded by Slc15a1.
- Proton [extracellular] + 0.216563 prot_Q8VEK9 [cytoplasm] + Tyrosyl-Threonine [extracellular] -> Proton [cytoplasm] + Tyrosyl-Threonine [cytoplasm]. Transport of TyrThr, Extracellular, encoded by Slc15a2.
- Proton [cytoplasm] + 0.216563 prot_Q8VEK9 [cytoplasm] + Tyrosyl-Threonine [cytoplasm] -> Proton [extracellular] + Tyrosyl-Threonine [extracellular]. Transport of TyrThr, Extracellular (reversible), encoded by Slc15a2.
- Proton [extracellular] + 2.15407 prot_Q14BA3 [cytoplasm] + Tyrosyl-Tryptophanyl-Phenylalanine [extracellular] -> Proton [cytoplasm] + Tyrosyl-Tryptophanyl-Phenylalanine [cytoplasm]. Transport of TyrTrpPhe, Extracellular, encoded by Slc15a1.
- Proton [cytoplasm] + 2.15407 prot_Q14BA3 [cytoplasm] + Tyrosyl-Tryptophanyl-Phenylalanine [cytoplasm] -> Proton [extracellular] + Tyrosyl-Tryptophanyl-Phenylalanine [extracellular]. Transport of TyrTrpPhe, Extracellular (reversible), encoded by Slc15a1.
- Proton [extracellular] + 0.200168 prot_Q8VEK9 [cytoplasm] + Tyrosyl-Tryptophanyl-Phenylalanine [extracellular] -> Proton [cytoplasm] + Tyrosyl-Tryptophanyl-Phenylalanine [cytoplasm]. Transport of TyrTrpPhe, Extracellular, encoded by Slc15a2.
- Proton [cytoplasm] + 0.200168 prot_Q8VEK9 [cytoplasm] + Tyrosyl-Tryptophanyl-Phenylalanine [cytoplasm] -> Proton [extracellular] + Tyrosyl-Tryptophanyl-Phenylalanine [extracellular]. Transport of TyrTrpPhe, Extracellular (reversible), encoded by Slc15a2.
- Proton [extracellular] + 2.12048 prot_Q14BA3 [cytoplasm] + Tyrosyl-Tyrosine [extracellular] -> Proton [cytoplasm] + Tyrosyl-Tyrosine [cytoplasm]. Transport of Tyrtyr, Extracellular, encoded by Slc15a1.
- Proton [cytoplasm] + 2.12048 prot_Q14BA3 [cytoplasm] + Tyrosyl-Tyrosine [cytoplasm] -> Proton [extracellular] + Tyrosyl-Tyrosine [extracellular]. Transport of Tyrtyr, Extracellular (reversible), encoded by Slc15a1.
- Proton [extracellular] + 0.175437 prot_Q8VEK9 [cytoplasm] + Tyrosyl-Tyrosine [extracellular] -> Proton [cytoplasm] + Tyrosyl-Tyrosine [cytoplasm]. Transport of Tyrtyr, Extracellular, encoded by Slc15a2.
- Proton [cytoplasm] + 0.175437 prot_Q8VEK9 [cytoplasm] + Tyrosyl-Tyrosine [cytoplasm] -> Proton [extracellular] + Tyrosyl-Tyrosine [extracellular]. Transport of Tyrtyr, Extracellular (reversible), encoded by Slc15a2.
- Proton [extracellular] + 3.96773 prot_Q14BA3 [cytoplasm] + Tyrosyl-Valyl-Methionine [extracellular] -> Proton [cytoplasm] + Tyrosyl-Valyl-Methionine [cytoplasm]. Transport of TyrValMet, Extracellular, encoded by Slc15a1.
- Proton [cytoplasm] + 3.96773 prot_Q14BA3 [cytoplasm] + Tyrosyl-Valyl-Methionine [cytoplasm] -> Proton [extracellular] + Tyrosyl-Valyl-Methionine [extracellular]. Transport of TyrValMet, Extracellular (reversible), encoded by Slc15a1.
- Proton [extracellular] + 0.309341 prot_Q8VEK9 [cytoplasm] + Tyrosyl-Valyl-Methionine [extracellular] -> Proton [cytoplasm] + Tyrosyl-Valyl-Methionine [cytoplasm]. Transport of TyrValMet, Extracellular, encoded by Slc15a2.
- Proton [cytoplasm] + 0.309341 prot_Q8VEK9 [cytoplasm] + Tyrosyl-Valyl-Methionine [cytoplasm] -> Proton [extracellular] + Tyrosyl-Valyl-Methionine [extracellular]. Transport of TyrValMet, Extracellular (reversible), encoded by Slc15a2.
- Uridine-5'-Diphosphate-Glucuronate [extracellular] -> Uridine-5'-Diphosphate-Glucuronate [cytoplasm]. Transport of UDP-Glucuronate, no gene assigned.
- Uridine-5'-Diphosphate-Glucuronate [cytoplasm] -> Uridine-5'-Diphosphate-Glucuronate [extracellular]. Transport of UDP-Glucuronate (reversible), no gene assigned.
- 15.6662 prot_A0A494BAC3 [cytoplasm] + Uracil [extracellular] -> Uracil [cytoplasm]. Uracil transport via facilated diffusion, encoded by Slc29a2.
- 15.6662 prot_A0A494BAC3 [cytoplasm] + Uracil [cytoplasm] -> Uracil [extracellular]. Uracil transport via facilated diffusion (reversible), encoded by Slc29a2.
- Urocanate [cytoplasm] -> Urocanate [extracellular]. Transport of Urocanate, no gene assigned.
- Urocanate [extracellular] -> Urocanate [cytoplasm]. Transport of Urocanate (reversible), no gene assigned.
- Water [extracellular] + 0.0116336 prot_O70122 [cytoplasm] + Urea [extracellular] -> Water [cytoplasm] + Urea [cytoplasm]. Urea, water cotransport, encoded by Slc5a1.
- Water [cytoplasm] + 0.0116336 prot_O70122 [cytoplasm] + Urea [cytoplasm] -> Water [extracellular] + Urea [extracellular]. Urea, water cotransport (reversible), encoded by Slc5a1.
- 0.0116336 prot_O70122 [cytoplasm] + Urea [extracellular] -> Urea [cytoplasm]. Urea transport via facilitate diffusion, encoded by Slc5a1.
- 0.0116336 prot_O70122 [cytoplasm] + Urea [cytoplasm] -> Urea [extracellular]. Urea transport via facilitate diffusion (reversible), encoded by Slc5a1.
- 0.107591 prot_Q3T9E7 [cytoplasm] + Urea [extracellular] -> Urea [cytoplasm]. Urea transport via facilitate diffusion, encoded by Slc14a1.
- 0.107591 prot_Q3T9E7 [cytoplasm] + Urea [cytoplasm] -> Urea [extracellular]. Urea transport via facilitate diffusion (reversible), encoded by Slc14a1.
- 0.0503928 prot_Q99PN0 [cytoplasm] + Urea [extracellular] -> Urea [cytoplasm]. Urea transport via facilitate diffusion, encoded by Slc5a5.
- 0.0503928 prot_Q99PN0 [cytoplasm] + Urea [cytoplasm] -> Urea [extracellular]. Urea transport via facilitate diffusion (reversible), encoded by Slc5a5.
- 0.00649478 prot_A0A494BAL3 [cytoplasm] + Urea [extracellular] -> Urea [cytoplasm]. Urea transport via facilitate diffusion, encoded by Slc14a2.
- 0.00649478 prot_A0A494BAL3 [cytoplasm] + Urea [cytoplasm] -> Urea [extracellular]. Urea transport via facilitate diffusion (reversible), encoded by Slc14a2.
- Proton [extracellular] + 0.111045 prot_D6RFS6 [cytoplasm] + Uridine [extracellular] -> Proton [cytoplasm] + Uridine [cytoplasm]. Uridine transport in via proton symport, encoded by Slc28a3.
- Proton [cytoplasm] + 0.111045 prot_D6RFS6 [cytoplasm] + Uridine [cytoplasm] -> Proton [extracellular] + Uridine [extracellular]. Uridine transport in via proton symport (reversible), encoded by Slc28a3.
- Sodium [extracellular] + 39.7318 prot_E9PXX9 [cytoplasm] + Uridine [extracellular] -> Sodium [cytoplasm] + Uridine [cytoplasm]. Uridine transport in via sodium symport, encoded by Slc28a1.
- 1.40227 prot_A0A494BAC3 [cytoplasm] + Uridine [cytoplasm] -> Uridine [extracellular]. Uridine facilated transport in cytosol (reversible), encoded by Slc29a2.
- Sodium [extracellular] + 0.111045 prot_D6RFS6 [cytoplasm] + Uridine [extracellular] -> Sodium [cytoplasm] + Uridine [cytoplasm]. Uridine transport in via sodium symport, encoded by Slc28a3.
- 4.80904 prot_A8VP81 [cytoplasm] + Uridine [cytoplasm] -> Uridine [extracellular]. Uridine facilated transport in cytosol (reversible), encoded by Slc29a1.
- Sodium [extracellular] + 0.836718 prot_C1PHX7 [cytoplasm] + Uridine [extracellular] -> Sodium [cytoplasm] + Uridine [cytoplasm]. Uridine transport in via sodium symport, encoded by Slc28a2.
- 2 Sodium [extracellular] + 0.111045 prot_D6RFS6 [cytoplasm] + Uridine [extracellular] -> 2 Sodium [cytoplasm] + Uridine [cytoplasm]. Uridine transport in via sodium symport (1:2), encoded by Slc28a3.
- 1.40227 prot_A0A494BAC3 [cytoplasm] + Uridine [extracellular] -> Uridine [cytoplasm]. Uridine facilated transport in cytosol, encoded by Slc29a2.
- 4.80904 prot_A8VP81 [cytoplasm] + Uridine [extracellular] -> Uridine [cytoplasm]. Uridine facilated transport in cytosol, encoded by Slc29a1.
- Proton [extracellular] + 4.14136 prot_Q14BA3 [cytoplasm] + Valyl-Arginyl-Glycine [extracellular] -> Proton [cytoplasm] + Valyl-Arginyl-Glycine [cytoplasm]. Transport of ValArgGly, Extracellular, encoded by Slc15a1.
- Proton [cytoplasm] + 4.14136 prot_Q14BA3 [cytoplasm] + Valyl-Arginyl-Glycine [cytoplasm] -> Proton [extracellular] + Valyl-Arginyl-Glycine [extracellular]. Transport of ValArgGly, Extracellular (reversible), encoded by Slc15a1.
- Proton [extracellular] + 0.797764 prot_Q8VEK9 [cytoplasm] + Valyl-Arginyl-Glycine [extracellular] -> Proton [cytoplasm] + Valyl-Arginyl-Glycine [cytoplasm]. Transport of ValArgGly, Extracellular, encoded by Slc15a2.
- Proton [cytoplasm] + 0.797764 prot_Q8VEK9 [cytoplasm] + Valyl-Arginyl-Glycine [cytoplasm] -> Proton [extracellular] + Valyl-Arginyl-Glycine [extracellular]. Transport of ValArgGly, Extracellular (reversible), encoded by Slc15a2.
- Proton [extracellular] + 5.36272 prot_Q14BA3 [cytoplasm] + Valyl-Histidyl-Asparagine [extracellular] -> Proton [cytoplasm] + Valyl-Histidyl-Asparagine [cytoplasm]. Transport of ValHisAsn, Extracellular, encoded by Slc15a1.
- Proton [cytoplasm] + 5.36272 prot_Q14BA3 [cytoplasm] + Valyl-Histidyl-Asparagine [cytoplasm] -> Proton [extracellular] + Valyl-Histidyl-Asparagine [extracellular]. Transport of ValHisAsn, Extracellular (reversible), encoded by Slc15a1.
- Proton [extracellular] + 0.649374 prot_Q8VEK9 [cytoplasm] + Valyl-Histidyl-Asparagine [extracellular] -> Proton [cytoplasm] + Valyl-Histidyl-Asparagine [cytoplasm]. Transport of ValHisAsn, Extracellular, encoded by Slc15a2.
- Proton [cytoplasm] + 0.649374 prot_Q8VEK9 [cytoplasm] + Valyl-Histidyl-Asparagine [cytoplasm] -> Proton [extracellular] + Valyl-Histidyl-Asparagine [extracellular]. Transport of ValHisAsn, Extracellular (reversible), encoded by Slc15a2.
- Proton [extracellular] + 5.31569 prot_Q14BA3 [cytoplasm] + Valyl-Leucyl-Phenylalanine [extracellular] -> Proton [cytoplasm] + Valyl-Leucyl-Phenylalanine [cytoplasm]. Transport of ValLeuPhe, Extracellular, encoded by Slc15a1.
- Proton [cytoplasm] + 5.31569 prot_Q14BA3 [cytoplasm] + Valyl-Leucyl-Phenylalanine [cytoplasm] -> Proton [extracellular] + Valyl-Leucyl-Phenylalanine [extracellular]. Transport of ValLeuPhe, Extracellular (reversible), encoded by Slc15a1.
- Proton [extracellular] + 0.971986 prot_Q8VEK9 [cytoplasm] + Valyl-Leucyl-Phenylalanine [extracellular] -> Proton [cytoplasm] + Valyl-Leucyl-Phenylalanine [cytoplasm]. Transport of ValLeuPhe, Extracellular, encoded by Slc15a2.
- Proton [cytoplasm] + 0.971986 prot_Q8VEK9 [cytoplasm] + Valyl-Leucyl-Phenylalanine [cytoplasm] -> Proton [extracellular] + Valyl-Leucyl-Phenylalanine [extracellular]. Transport of ValLeuPhe, Extracellular (reversible), encoded by Slc15a2.
- Proton [extracellular] + 5.95999 prot_Q14BA3 [cytoplasm] + Valyl-Lysyl-Tyrosine [extracellular] -> Proton [cytoplasm] + Valyl-Lysyl-Tyrosine [cytoplasm]. Transport of ValLystyr, Extracellular, encoded by Slc15a1.
- Proton [cytoplasm] + 5.95999 prot_Q14BA3 [cytoplasm] + Valyl-Lysyl-Tyrosine [cytoplasm] -> Proton [extracellular] + Valyl-Lysyl-Tyrosine [extracellular]. Transport of ValLystyr, Extracellular (reversible), encoded by Slc15a1.
- Proton [extracellular] + 1.05579 prot_Q8VEK9 [cytoplasm] + Valyl-Lysyl-Tyrosine [extracellular] -> Proton [cytoplasm] + Valyl-Lysyl-Tyrosine [cytoplasm]. Transport of ValLystyr, Extracellular, encoded by Slc15a2.
- Proton [cytoplasm] + 1.05579 prot_Q8VEK9 [cytoplasm] + Valyl-Lysyl-Tyrosine [cytoplasm] -> Proton [extracellular] + Valyl-Lysyl-Tyrosine [extracellular]. Transport of ValLystyr, Extracellular (reversible), encoded by Slc15a2.
- Proton [extracellular] + 2.89908 prot_Q14BA3 [cytoplasm] + Valyl-Phenylalanyl-Arginine [extracellular] -> Proton [cytoplasm] + Valyl-Phenylalanyl-Arginine [cytoplasm]. Transport of ValPheArg, Extracellular, encoded by Slc15a1.
- Proton [cytoplasm] + 2.89908 prot_Q14BA3 [cytoplasm] + Valyl-Phenylalanyl-Arginine [cytoplasm] -> Proton [extracellular] + Valyl-Phenylalanyl-Arginine [extracellular]. Transport of ValPheArg, Extracellular (reversible), encoded by Slc15a1.
- Proton [extracellular] + 0.372165 prot_Q8VEK9 [cytoplasm] + Valyl-Phenylalanyl-Arginine [extracellular] -> Proton [cytoplasm] + Valyl-Phenylalanyl-Arginine [cytoplasm]. Transport of ValPheArg, Extracellular, encoded by Slc15a2.
- Proton [cytoplasm] + 0.372165 prot_Q8VEK9 [cytoplasm] + Valyl-Phenylalanyl-Arginine [cytoplasm] -> Proton [extracellular] + Valyl-Phenylalanyl-Arginine [extracellular]. Transport of ValPheArg, Extracellular (reversible), encoded by Slc15a2.
- Proton [extracellular] + 8.57769 prot_Q14BA3 [cytoplasm] + Valyl-Prolyl-Tryptophan [extracellular] -> Proton [cytoplasm] + Valyl-Prolyl-Tryptophan [cytoplasm]. Transport of ValProTrp, Extracellular, encoded by Slc15a1.
- Proton [cytoplasm] + 8.57769 prot_Q14BA3 [cytoplasm] + Valyl-Prolyl-Tryptophan [cytoplasm] -> Proton [extracellular] + Valyl-Prolyl-Tryptophan [extracellular]. Transport of ValProTrp, Extracellular (reversible), encoded by Slc15a1.
- Proton [extracellular] + 1.26592 prot_Q8VEK9 [cytoplasm] + Valyl-Prolyl-Tryptophan [extracellular] -> Proton [cytoplasm] + Valyl-Prolyl-Tryptophan [cytoplasm]. Transport of ValProTrp, Extracellular, encoded by Slc15a2.
- Proton [cytoplasm] + 1.26592 prot_Q8VEK9 [cytoplasm] + Valyl-Prolyl-Tryptophan [cytoplasm] -> Proton [extracellular] + Valyl-Prolyl-Tryptophan [extracellular]. Transport of ValProTrp, Extracellular (reversible), encoded by Slc15a2.
- Proton [extracellular] + 5.27368 prot_Q14BA3 [cytoplasm] + Valyl-Seryl-Arginine [extracellular] -> Proton [cytoplasm] + Valyl-Seryl-Arginine [cytoplasm]. Transport of ValSerArg, Extracellular, encoded by Slc15a1.
- Proton [cytoplasm] + 5.27368 prot_Q14BA3 [cytoplasm] + Valyl-Seryl-Arginine [cytoplasm] -> Proton [extracellular] + Valyl-Seryl-Arginine [extracellular]. Transport of ValSerArg, Extracellular (reversible), encoded by Slc15a1.
- Proton [extracellular] + 0.900403 prot_Q8VEK9 [cytoplasm] + Valyl-Seryl-Arginine [extracellular] -> Proton [cytoplasm] + Valyl-Seryl-Arginine [cytoplasm]. Transport of ValSerArg, Extracellular, encoded by Slc15a2.
- Proton [cytoplasm] + 0.900403 prot_Q8VEK9 [cytoplasm] + Valyl-Seryl-Arginine [cytoplasm] -> Proton [extracellular] + Valyl-Seryl-Arginine [extracellular]. Transport of ValSerArg, Extracellular (reversible), encoded by Slc15a2.
- Proton [extracellular] + 3.89409 prot_Q14BA3 [cytoplasm] + Valyl-Tryptophanyl-Phenylalanine [extracellular] -> Proton [cytoplasm] + Valyl-Tryptophanyl-Phenylalanine [cytoplasm]. Transport of ValTrpPhe, Extracellular, encoded by Slc15a1.
- Proton [cytoplasm] + 3.89409 prot_Q14BA3 [cytoplasm] + Valyl-Tryptophanyl-Phenylalanine [cytoplasm] -> Proton [extracellular] + Valyl-Tryptophanyl-Phenylalanine [extracellular]. Transport of ValTrpPhe, Extracellular (reversible), encoded by Slc15a1.
- Proton [extracellular] + 0.691966 prot_Q8VEK9 [cytoplasm] + Valyl-Tryptophanyl-Phenylalanine [extracellular] -> Proton [cytoplasm] + Valyl-Tryptophanyl-Phenylalanine [cytoplasm]. Transport of ValTrpPhe, Extracellular, encoded by Slc15a2.
- Proton [cytoplasm] + 0.691966 prot_Q8VEK9 [cytoplasm] + Valyl-Tryptophanyl-Phenylalanine [cytoplasm] -> Proton [extracellular] + Valyl-Tryptophanyl-Phenylalanine [extracellular]. Transport of ValTrpPhe, Extracellular (reversible), encoded by Slc15a2.
- Proton [extracellular] + 5.57906 prot_Q14BA3 [cytoplasm] + Valyl-Tryptophanyl-Valine [extracellular] -> Proton [cytoplasm] + Valyl-Tryptophanyl-Valine [cytoplasm]. Transport of ValTrpVal, Extracellular, encoded by Slc15a1.
- Proton [cytoplasm] + 5.57906 prot_Q14BA3 [cytoplasm] + Valyl-Tryptophanyl-Valine [cytoplasm] -> Proton [extracellular] + Valyl-Tryptophanyl-Valine [extracellular]. Transport of ValTrpVal, Extracellular (reversible), encoded by Slc15a1.
- Proton [extracellular] + 0.847174 prot_Q8VEK9 [cytoplasm] + Valyl-Tryptophanyl-Valine [extracellular] -> Proton [cytoplasm] + Valyl-Tryptophanyl-Valine [cytoplasm]. Transport of ValTrpVal, Extracellular, encoded by Slc15a2.
- Proton [cytoplasm] + 0.847174 prot_Q8VEK9 [cytoplasm] + Valyl-Tryptophanyl-Valine [cytoplasm] -> Proton [extracellular] + Valyl-Tryptophanyl-Valine [extracellular]. Transport of ValTrpVal, Extracellular (reversible), encoded by Slc15a2.
- Proton [extracellular] + 10.0085 prot_Q14BA3 [cytoplasm] + Valyl-Valine [extracellular] -> Proton [cytoplasm] + Valyl-Valine [cytoplasm]. Transport of ValVal, Extracellular, encoded by Slc15a1.
- Proton [cytoplasm] + 10.0085 prot_Q14BA3 [cytoplasm] + Valyl-Valine [cytoplasm] -> Proton [extracellular] + Valyl-Valine [extracellular]. Transport of ValVal, Extracellular (reversible), encoded by Slc15a1.
- Proton [extracellular] + 1.29917 prot_Q8VEK9 [cytoplasm] + Valyl-Valine [extracellular] -> Proton [cytoplasm] + Valyl-Valine [cytoplasm]. Transport of ValVal, Extracellular, encoded by Slc15a2.
- Proton [cytoplasm] + 1.29917 prot_Q8VEK9 [cytoplasm] + Valyl-Valine [cytoplasm] -> Proton [extracellular] + Valyl-Valine [extracellular]. Transport of ValVal, Extracellular (reversible), encoded by Slc15a2.
- Omega Hydroxy Dodecanoate (N-C12:0) [extracellular] -> Omega Hydroxy Dodecanoate (N-C12:0) [cytoplasm]. Xenobiotic transport, no gene assigned.
- Omega Hydroxy Dodecanoate (N-C12:0) [cytoplasm] -> Omega Hydroxy Dodecanoate (N-C12:0) [extracellular]. Xenobiotic transport (reversible), no gene assigned.
- Omega Hydroxy Hexadecanoate (N-C16:0) [extracellular] -> Omega Hydroxy Hexadecanoate (N-C16:0) [cytoplasm]. Xenobiotic transport, no gene assigned.
- Omega Hydroxy Hexadecanoate (N-C16:0) [cytoplasm] -> Omega Hydroxy Hexadecanoate (N-C16:0) [extracellular]. Xenobiotic transport (reversible), no gene assigned.
- W Hydroxy Testosterone [cytoplasm] -> W Hydroxy Testosterone [extracellular]. Omega hydroxy testosterone transport, no gene assigned.
- W Hydroxy Testosterone [extracellular] -> W Hydroxy Testosterone [cytoplasm]. Omega hydroxy testosterone transport (reversible), no gene assigned.
- Omega Hydroxy Tetradecanoate (N-C14:0) [extracellular] -> Omega Hydroxy Tetradecanoate (N-C14:0) [cytoplasm]. Xenobiotic transport, no gene assigned.
- Omega Hydroxy Tetradecanoate (N-C14:0) [cytoplasm] -> Omega Hydroxy Tetradecanoate (N-C14:0) [extracellular]. Xenobiotic transport (reversible), no gene assigned.
- Xanthine [extracellular] -> Xanthine [cytoplasm]. Xanthine reversible transport, no gene assigned.
- Xanthine [cytoplasm] -> Xanthine [extracellular]. Xanthine reversible transport (reversible), no gene assigned.
- Xanthylic Acid [extracellular] -> Xanthylic Acid [cytoplasm]. Transport of XMP, no gene assigned.
- Xanthylic Acid [cytoplasm] -> Xanthylic Acid [extracellular]. Transport of XMP (reversible), no gene assigned.
- Adenosine Triphosphate [cytoplasm] + Water [cytoplasm] + 1066.04 prot_Q9JL39 [cytoplasm] + 5Beta-Cholestane-3Alpha,7Alpha,26-Triol [cytoplasm] -> Adenosine Diphosphate [cytoplasm] + Proton [cytoplasm] + Orthophosphate [cytoplasm] + 5Beta-Cholestane-3Alpha,7Alpha,26-Triol [extracellular]. Transport of 5Beta-Cholestane-3Alpha, 7Alpha, 26-Triol, Active Transport, encoded by Abcb11.
- Sodium [extracellular] + 1364.87 prot_A0A8V5KH54 [cytoplasm] + 5Beta-Cholestane-3Alpha,7Alpha,26-Triol [extracellular] -> Sodium [cytoplasm] + 5Beta-Cholestane-3Alpha,7Alpha,26-Triol [cytoplasm]. Transport of 5Beta-Cholestane-3Alpha, 7Alpha, 26-Triol, Sodium Symport (reversible), encoded by Slc10a1.
- Adenosine Triphosphate [cytoplasm] + Water [cytoplasm] + 12.6207 prot_Q9CVX4 [cytoplasm] + 5Beta-Cholestane-3Alpha,7Alpha,26-Triol [cytoplasm] -> Adenosine Diphosphate [cytoplasm] + Proton [cytoplasm] + Orthophosphate [cytoplasm] + 5Beta-Cholestane-3Alpha,7Alpha,26-Triol [extracellular]. Transport of 5Beta-Cholestane-3Alpha, 7Alpha, 26-Triol, Active Transport, encoded by Abcc3.
- Sodium [cytoplasm] + 1364.87 prot_A0A8V5KH54 [cytoplasm] + 5Beta-Cholestane-3Alpha,7Alpha,26-Triol [cytoplasm] -> Sodium [extracellular] + 5Beta-Cholestane-3Alpha,7Alpha,26-Triol [extracellular]. Transport of 5Beta-Cholestane-3Alpha, 7Alpha, 26-Triol, Sodium Symport, encoded by Slc10a1.
- Adenosine Triphosphate [cytoplasm] + Water [cytoplasm] + 1804.06 prot_Q9JL39 [cytoplasm] + 7Alpha-Hydroxycholest-4-En-3-One [cytoplasm] -> Adenosine Diphosphate [cytoplasm] + Proton [cytoplasm] + Orthophosphate [cytoplasm] + 7Alpha-Hydroxycholest-4-En-3-One [extracellular]. Transport of 7Alpha-Hydroxycholest-4-En-3-One, Active Transport, encoded by Abcb11.
- Sodium [extracellular] + 2202.4 prot_A0A8V5KH54 [cytoplasm] + 7Alpha-Hydroxycholest-4-En-3-One [extracellular] -> Sodium [cytoplasm] + 7Alpha-Hydroxycholest-4-En-3-One [cytoplasm]. Transport of 7Alpha-Hydroxycholest-4-En-3-One, Sodium Symport (reversible), encoded by Slc10a1.
- Adenosine Triphosphate [cytoplasm] + Water [cytoplasm] + 12.403 prot_Q9CVX4 [cytoplasm] + 7Alpha-Hydroxycholest-4-En-3-One [cytoplasm] -> Adenosine Diphosphate [cytoplasm] + Proton [cytoplasm] + Orthophosphate [cytoplasm] + 7Alpha-Hydroxycholest-4-En-3-One [extracellular]. Transport of 7Alpha-Hydroxycholest-4-En-3-One, Active Transport, encoded by Abcc3.
- Sodium [cytoplasm] + 2202.4 prot_A0A8V5KH54 [cytoplasm] + 7Alpha-Hydroxycholest-4-En-3-One [cytoplasm] -> Sodium [extracellular] + 7Alpha-Hydroxycholest-4-En-3-One [extracellular]. Transport of 7Alpha-Hydroxycholest-4-En-3-One, Sodium Symport, encoded by Slc10a1.
- 1-Linoleoyl-Cholesterol, Cholesterol-Ester (18:2, Delta 9, 12) [extracellular] -> 1-Linoleoyl-Cholesterol, Cholesterol-Ester (18:2, Delta 9, 12) [cytoplasm]. Transport of 1-Gamma-Linolenoyl-Cholesterol, Cholesterol-Ester (18:2, Delta 9, 12), no gene assigned.
- 1-Linoleoyl-Cholesterol, Cholesterol-Ester (18:2, Delta 9, 12) [cytoplasm] -> 1-Linoleoyl-Cholesterol, Cholesterol-Ester (18:2, Delta 9, 12) [extracellular]. Transport of 1-Gamma-Linolenoyl-Cholesterol, Cholesterol-Ester (18:2, Delta 9, 12) (reversible), no gene assigned.
- 1-Gamma-Linolenoyl-Cholesterol, Cholesterol-Ester (18:3, Delta 6, 9, 12) [extracellular] -> 1-Gamma-Linolenoyl-Cholesterol, Cholesterol-Ester (18:3, Delta 6, 9, 12) [cytoplasm]. Transport of 1-Gamma-Linolenoyl-Cholesterol, Cholesterol-Ester (18:3, Delta 6, 9, 12), no gene assigned.
- 1-Gamma-Linolenoyl-Cholesterol, Cholesterol-Ester (18:3, Delta 6, 9, 12) [cytoplasm] -> 1-Gamma-Linolenoyl-Cholesterol, Cholesterol-Ester (18:3, Delta 6, 9, 12) [extracellular]. Transport of 1-Gamma-Linolenoyl-Cholesterol, Cholesterol-Ester (18:3, Delta 6, 9, 12) (reversible), no gene assigned.
- 1-Timnodnoyl-Cholesterol, Cholesterol-Ester (20:5, Delta 5,8,11,14,17) [extracellular] -> 1-Timnodnoyl-Cholesterol, Cholesterol-Ester (20:5, Delta 5,8,11,14,17) [cytoplasm]. Transport of 1-Timnodnoyl-Cholesterol, Cholesterol-Ester (20:5, Delta 5, 8, 11, 14, 17), no gene assigned.
- 1-Timnodnoyl-Cholesterol, Cholesterol-Ester (20:5, Delta 5,8,11,14,17) [cytoplasm] -> 1-Timnodnoyl-Cholesterol, Cholesterol-Ester (20:5, Delta 5,8,11,14,17) [extracellular]. Transport of 1-Timnodnoyl-Cholesterol, Cholesterol-Ester (20:5, Delta 5, 8, 11, 14, 17) (reversible), no gene assigned.
- Cholesteryl Docosahexanoate, Cholesterol-Ester (22:6, Delta 4,7,10,13,16,19) [extracellular] -> Cholesteryl Docosahexanoate, Cholesterol-Ester (22:6, Delta 4,7,10,13,16,19) [cytoplasm]. Transport of Cholesteryl Docosahexanoate, Cholesterol-Ester (22:6, Delta 4, 7, 10, 13, 16, 19), no gene assigned.
- Cholesteryl Docosahexanoate, Cholesterol-Ester (22:6, Delta 4,7,10,13,16,19) [cytoplasm] -> Cholesteryl Docosahexanoate, Cholesterol-Ester (22:6, Delta 4,7,10,13,16,19) [extracellular]. Transport of Cholesteryl Docosahexanoate, Cholesterol-Ester (22:6, Delta 4, 7, 10, 13, 16, 19) (reversible), no gene assigned.
- 0.0001 Pooled cholesterol ester [extracellular] -> 0.0001 Pooled cholesterol ester [cytoplasm]. Cholesterol ester transporter, no gene assigned.
- 0.0001 Pooled cholesterol ester [cytoplasm] -> 0.0001 Pooled cholesterol ester [extracellular]. Cholesterol ester transporter (reversible), no gene assigned.
- (24S)-7Alpha,24-Dihydroxycholesterol [cytoplasm] -> (24S)-7Alpha,24-Dihydroxycholesterol [extracellular]. 24 trihydroxy cholesterol transport, no gene assigned.
- (24S)-7Alpha,24-Dihydroxycholesterol [extracellular] -> (24S)-7Alpha,24-Dihydroxycholesterol [cytoplasm]. 24 trihydroxy cholesterol transport (reversible), no gene assigned.
- 7Alpha,25-Dihydroxycholesterol [cytoplasm] -> 7Alpha,25-Dihydroxycholesterol [extracellular]. 25 trihydroxy cholesterol transport, no gene assigned.
- 7Alpha,25-Dihydroxycholesterol [extracellular] -> 7Alpha,25-Dihydroxycholesterol [cytoplasm]. 25 trihydroxy cholesterol transport (reversible), no gene assigned.
- 7Alpha,27-Dihydroxycholesterol [cytoplasm] -> 7Alpha,27-Dihydroxycholesterol [extracellular]. 27 trihydroxy cholesterol transport, no gene assigned.
- 7Alpha,27-Dihydroxycholesterol [extracellular] -> 7Alpha,27-Dihydroxycholesterol [cytoplasm]. 27 trihydroxy cholesterol transport (reversible), no gene assigned.
- Xanthosine [extracellular] -> Xanthosine [cytoplasm]. Transport of Xanthosine, no gene assigned.
- Xanthosine [cytoplasm] -> Xanthosine [extracellular]. Transport of Xanthosine (reversible), no gene assigned.
- Xylitol [extracellular] -> Xylitol [cytoplasm]. Xylitol transport via passive diffusion, no gene assigned.
- Xylitol [cytoplasm] -> Xylitol [extracellular]. Xylitol transport via passive diffusion (reversible), no gene assigned.
- D-Xylulose [cytoplasm] -> D-Xylulose [extracellular]. Assumed Passive Diffusion into Extracellular Space, no gene assigned.
- D-Xylulose [extracellular] -> D-Xylulose [cytoplasm]. Assumed Passive Diffusion into Extracellular Space (reversible), no gene assigned.
- L-Xylulose [cytoplasm] -> L-Xylulose [extracellular]. Assumed Passive Diffusion into Extracellular Space, no gene assigned.
- L-Xylulose [extracellular] -> L-Xylulose [cytoplasm]. Assumed Passive Diffusion into Extracellular Space (reversible), no gene assigned.
- 2.35619 prot_Q61607 [cytoplasm] + Aldehydo-D-Xylose [extracellular] -> Aldehydo-D-Xylose [cytoplasm]. D xylose reversible transport, encoded by Slc2a3.
- 2.35619 prot_Q61607 [cytoplasm] + Aldehydo-D-Xylose [cytoplasm] -> Aldehydo-D-Xylose [extracellular]. D xylose reversible transport (reversible), encoded by Slc2a3.
- Phenylacetate [cytoplasm] -> Phenylacetate [extracellular]. Transport of Phenylacetate by Diffusion, no gene assigned.
- Phenylacetate [extracellular] -> Phenylacetate [cytoplasm]. Transport of Phenylacetate by Diffusion (reversible), no gene assigned.
- Pyridoxal 5-Phosphate [extracellular] -> Pyridoxal 5-Phosphate [cytoplasm]. Diffusion, no gene assigned.
- Pyridoxal 5-Phosphate [cytoplasm] -> Pyridoxal 5-Phosphate [extracellular]. Diffusion (reversible), no gene assigned.
- Uridine-5'-TrIphosphate [cytoplasm] -> Uridine-5'-TrIphosphate [extracellular]. Facilitated diffusion, no gene assigned.
- Uridine-5'-TrIphosphate [extracellular] -> Uridine-5'-TrIphosphate [cytoplasm]. Facilitated diffusion (reversible), no gene assigned.
- Hydrosulfide [cytoplasm] -> Hydrosulfide [extracellular]. Free diffusion, no gene assigned.
- Hydrosulfide [extracellular] -> Hydrosulfide [cytoplasm]. Free diffusion (reversible), no gene assigned.
- Xanthurenic Acid [cytoplasm] -> Xanthurenic Acid [extracellular]. Transport reaction, no gene assigned.
- Xanthurenic Acid [extracellular] -> Xanthurenic Acid [cytoplasm]. Transport reaction (reversible), no gene assigned.
- Formaldehyde [extracellular] -> Formaldehyde [cytoplasm]. Free diffusion, no gene assigned.
- Formaldehyde [cytoplasm] -> Formaldehyde [extracellular]. Free diffusion (reversible), no gene assigned.
- Adenosine Triphosphate [cytoplasm] + Dodecanoic Acid [cytoplasm] + Water [cytoplasm] -> Adenosine Diphosphate [cytoplasm] + Dodecanoic Acid [extracellular] + Proton [cytoplasm] + Orthophosphate [cytoplasm]. ATP-binding Cassette (ABC) TCDB:3.A.1.211.1, no gene assigned.
- Dodecanoic Acid [extracellular] + 8.69652 prot_O35488 [cytoplasm] -> Dodecanoic Acid [cytoplasm]. Proposed Fatty Acid Transporter (FAT) TCDB:4.C.1.1.5, encoded by Slc27a2.
- Dodecanoic Acid [cytoplasm] + 8.69652 prot_O35488 [cytoplasm] -> Dodecanoic Acid [extracellular]. Proposed Fatty Acid Transporter (FAT) TCDB:4.C.1.1.5 (reversible), encoded by Slc27a2.
- Proton [extracellular] + 3.34058 prot_A0A087WNR0 [cytoplasm] + Zinc [extracellular] -> Proton [cytoplasm] + Zinc [cytoplasm]. Zinc (Zn2+)-Iron (Fe2+) Permease (Zip), Tcdb:2.A.55.2.3, encoded by Slc11a1.
- 2.65999 prot_Q60738 [cytoplasm] + Zinc [cytoplasm] -> Zinc [extracellular]. Cation Diffusion Facilitator (Cdf) Tcdb:2.A.4.2.3, encoded by Slc30a1.
Boundary reactions, extracellular, leaves the system: 5Alpha-Cholest-7-En-3Beta-Ol.